Sulfite metabolism in Salmonella enterica subsp. enterica serovar Typhimurium str. LT2
Subsystem of Published model STM_v1_0, a genome-scale metabolic model of Salmonella enterica subsp. enterica serovar Typhimurium str. LT2. It holds 1 reaction and 1 gene.
The model file names no subsystems; reactions are grouped by the subsystem or pathway that their identifiers have in BiGG, VMH, KEGG or MetaCyc, so a group may be only a fragment of its pathway.

- Hydrogen-cyanide + Thiosulfate → H + Sulfite + Thiocyanate in the cytosol. Cyanide sulfurtransferase (EC 2.8.1.1), encoded by glpE [STM3525].